1174_or_mb1_mdr_rdr_dp_mb2_lib_bz_fix (JorgeAEP/JorgeEspejel_MasterThesis): Glycerophospholipid metabolism
Organism: an organism or community that the file does not name
112 reactions and 27 genes.
The model file names no subsystems; reactions are grouped by the subsystem or pathway that their identifiers have in BiGG, VMH, KEGG or MetaCyc, so a group may be only a fragment of its pathway.

1. 2 acyl acyl carrier protein glycerophospho glycerol acyltransferase  n C160
   2-Acyl-sn-glycero-3-phosphoglycerol (n-C16:0) + Palmitoyl-ACP (n-C16:0ACP) → Acyl carrier protein + Phosphatidylglycerol (dihexadecanoyl, n-C16:0)  (cytosol)
   Genes: CMLODL_04773

2. 2 acyl acyl carrier protein glycerophospho glycerol acyltransferase  n C160
   2-Acyl-sn-glycero-3-phosphoglycerol (n-C18:1) + Cis-octadec-11-enoyl-[acyl-carrier protein] (n-C18:1) → Acyl carrier protein + Phosphatidylglycerol (dioctadec-11-enoyl, n-C18:1)  (cytosol)
   Genes: CMLODL_04773

3. 2 acyl acyl carrier protein glycerophospho glycerol acyltransferase  n C160
   2-Acyl-sn-glycero-3-phosphoethanolamine (n-C16:0) + Palmitoyl-ACP (n-C16:0ACP) → Acyl carrier protein + Phosphatidylethanolamine (dihexadecanoyl, n-C16:0)  (cytosol)
   Genes: CMLODL_04773

4. 2 acyl acyl carrier protein glycerophospho glycerol acyltransferase  n C160
   2-Acyl-sn-glycero-3-phosphoethanolamine (n-C18:1) + Cis-octadec-11-enoyl-[acyl-carrier protein] (n-C18:1) → Acyl carrier protein + Phosphatidylethanolamine (dioctadec-11-enoyl, n-C18:1)  (cytosol)
   Genes: CMLODL_04773

5. 2-acyl-glycerophospho-ethanolamine acyltransferase (n-C12:0)
   2-Acyl-sn-glycero-3-phosphoethanolamine (n-C12:0) + ATP + Dodecanoate (n-C12:0) → AMP + Phosphatidylethanolamine (didodecanoyl, n-C12:0) + Diphosphate  (cytosol)

6. 2-acyl-glycerophospho-ethanolamine acyltransferase (n-C14:1)
   2-Acyl-sn-glycero-3-phosphoethanolamine (n-C14:1) + ATP + Tetradecenoate (n-C14:1) → AMP + Phosphatidylethanolamine (ditetradec-7-enoyl, n-C14:1) + Diphosphate  (cytosol)

7. 2-acyl-glycerophospho-ethanolamine acyltransferase (n-C16:1)
   2-Acyl-sn-glycero-3-phosphoethanolamine (n-C16:1) + ATP + Hexadecenoate (n-C16:1) → AMP + Phosphatidylethanolamine (dihexadec-9enoyl, n-C16:1) + Diphosphate  (cytosol)

8. 2-acyl-glycerophospho-ethanolamine acyltransferase (n-C18:0), EC 2.3.1.40
   2-Acyl-sn-glycero-3-phosphoethanolamine (n-C18:0) + ATP + Octadecanoate (n-C18:0) → AMP + Phosphatidylethanolamine (dioctadecanoyl, n-C18:0) + Diphosphate  (cytosol)

9. 2-acyl-glycerophospho-glycerol acyltransferase (n-C16:1)
   2-Acyl-sn-glycero-3-phosphoglycerol (n-C16:1) + ATP + Hexadecenoate (n-C16:1) → AMP + Phosphatidylglycerol (dihexadec-9-enoyl, n-C16:1) + Diphosphate  (cytosol)

10. 2-acyl-glycerophospho-glycerol acyltransferase (n-C18:0)
   2-Acyl-sn-glycero-3-phosphoglycerol (n-C18:0) + ATP + Octadecanoate (n-C18:0) → AMP + Phosphatidylglycerol (dioctadecanoyl, n-C18:0) + Diphosphate  (cytosol)

11. Acyl-(acyl carrier protein):phosphate acyltransferase (C14:0)
   H+ + Myristoyl-ACP (n-C14:0ACP) + Phosphate → Acyl carrier protein + Tetradecanoyl-phosphate (n-C14:0)  (cytosol)
   Genes: CMLODL_03840 or (CMLODL_03840 and CMLODL_03844)

12. Acylphosphatase (C14:0)
   H2O + Tetradecanoyl-phosphate (n-C14:0) → 2 H+ + Phosphate + Tetradecanoate (n-C14:0)  (cytosol)

13. 2-acyl-glycerophospho-ethanolamine acyltransferase (n-C14:0)
   2-Acyl-sn-glycero-3-phosphoethanolamine (n-C14:0) + ATP + Tetradecanoate (n-C14:0) → AMP + Phosphatidylethanolamine (ditetradecanoyl, n-C14:0) + Diphosphate  (cytosol)

14. Acyl-(acyl carrier protein):phosphate acyltransferase (C16:0)
   H+ + Palmitoyl-ACP (n-C16:0ACP) + Phosphate → Acyl carrier protein + Hexadecanoyl-phosphate (n-C16:0)  (cytosol)
   Genes: CMLODL_03840 or (CMLODL_03840 and CMLODL_03844)

15. Acyl-phosphate:glycerol-3-phosphate acyltransferase (C16:0)
   Glycerol 3-phosphate + Hexadecanoyl-phosphate (n-C16:0) → 1-hexadecanoyl-sn-glycerol 3-phosphate + H+ + Phosphate  (cytosol)
   Genes: CMLODL_01345

16. 1-hexadecanoyl-sn-glycerol 3-phosphate O-acyltransferase (n-C16:0), EC 2.3.1.51
   1-hexadecanoyl-sn-glycerol 3-phosphate + Palmitoyl-ACP (n-C16:0ACP) → Acyl carrier protein + 1,2-dihexadecanoyl-sn-glycerol 3-phosphate  (cytosol)
   Genes: CMLODL_04725 or CMLODL_04976

17. CDP-diacylglycerol synthetase (n-C16:0), EC 2.7.7.41
   CTP + H+ + 1,2-dihexadecanoyl-sn-glycerol 3-phosphate → CDP-1,2-dihexadecanoylglycerol + Diphosphate  (cytosol)
   Genes: CMLODL_03018 or CMLODL_04241

18. Phosphatidylglycerol synthase (n-C16:0), EC 2.7.8.5
   CDP-1,2-dihexadecanoylglycerol + Glycerol 3-phosphate → CMP + H+ + Phosphatidylglycerophosphate (dihexadecanoyl, n-C16:0)  (cytosol)
   Genes: CMLODL_03182

19. Phosphatidylglycerol phosphate phosphatase (n-C16:0), EC 3.1.3.27
   H2O + Phosphatidylglycerophosphate (dihexadecanoyl, n-C16:0) → Phosphatidylglycerol (dihexadecanoyl, n-C16:0) + Phosphate  (cytosol)
   Genes: CMLODL_00274

20. Phosphatidylserine syntase (n-C16:0), EC 2.7.8.8
   CDP-1,2-dihexadecanoylglycerol + L-Serine → CMP + H+ + Phosphatidylserine (dihexadecanoyl, n-C16:0)  (cytosol)
   Genes: CMLODL_02516

21. Phosphatidylserine decarboxylase (n-C16:0), EC 4.1.1.65
   H+ + Phosphatidylserine (dihexadecanoyl, n-C16:0) → CO2 + Phosphatidylethanolamine (dihexadecanoyl, n-C16:0)  (cytosol)
   Genes: CMLODL_01521 or CMLODL_04439

22. Phosphatidate phosphatase (n-C16:0), EC 3.1.3.4
   H2O + 1,2-dihexadecanoyl-sn-glycerol 3-phosphate → 1,2-Diacyl-sn-glycerol (dihexadecanoyl, n-C16:0) + Phosphate  (cytosol)
   Genes: CMLODL_03318

23. Diacylglycerol kinase (n-C16:0), EC 2.7.1.107
   1,2-Diacyl-sn-glycerol (dihexadecanoyl, n-C16:0) + ATP → ADP + H+ + 1,2-dihexadecanoyl-sn-glycerol 3-phosphate  (cytosol)
   Genes: CMLODL_01259 or CMLODL_02511

24. Acyl-(acyl carrier protein):phosphate acyltransferase (C18:1)
   H+ + Cis-octadec-11-enoyl-[acyl-carrier protein] (n-C18:1) + Phosphate → Acyl carrier protein + Octadecanoyl-phosphate (n-C18:1)  (cytosol)
   Genes: CMLODL_03840 or (CMLODL_03840 and CMLODL_03844)

25. Acyl-phosphate:glycerol-3-phosphate acyltransferase (C18:1)
   Glycerol 3-phosphate + Octadecanoyl-phosphate (n-C18:1) → 1-octadec-11-enoyl-sn-glycerol 3-phosphate + H+ + Phosphate  (cytosol)
   Genes: CMLODL_01345

26. 1-octadec-7-enoyl-sn-glycerol 3-phosphate O-acyltransferase (n-C18:1), EC 2.3.1.51
   1-octadec-11-enoyl-sn-glycerol 3-phosphate + Cis-octadec-11-enoyl-[acyl-carrier protein] (n-C18:1) → Acyl carrier protein + 1,2-dioctadec-11-enoyl-sn-glycerol 3-phosphate  (cytosol)
   Genes: CMLODL_04725 or CMLODL_04976

27. CDP-diacylglycerol synthetase (n-C18:1), EC 2.7.7.41
   CTP + H+ + 1,2-dioctadec-11-enoyl-sn-glycerol 3-phosphate → CDP-1,2-dioctadec-11-enoylglycerol + Diphosphate  (cytosol)
   Genes: CMLODL_03018 or CMLODL_04241

28. Phosphatidylglycerol synthase (n-C18:1), EC 2.7.8.5
   CDP-1,2-dioctadec-11-enoylglycerol + Glycerol 3-phosphate → CMP + H+ + Phosphatidylglycerophosphate (dioctadec-11-enoyl, n-C18:1)  (cytosol)
   Genes: CMLODL_03182

29. Phosphatidylglycerol phosphate phosphatase (n-C18:1), EC 3.1.3.27
   H2O + Phosphatidylglycerophosphate (dioctadec-11-enoyl, n-C18:1) → Phosphatidylglycerol (dioctadec-11-enoyl, n-C18:1) + Phosphate  (cytosol)
   Genes: CMLODL_00274

30. Phosphatidylserine syntase (n-C18:1), EC 2.7.8.8
   CDP-1,2-dioctadec-11-enoylglycerol + L-Serine → CMP + H+ + Phosphatidylserine (dioctadec-11-enoyl, n-C18:1)  (cytosol)
   Genes: CMLODL_02516

31. Phosphatidylserine decarboxylase (n-C18:1), EC 4.1.1.65
   H+ + Phosphatidylserine (dioctadec-11-enoyl, n-C18:1) → CO2 + Phosphatidylethanolamine (dioctadec-11-enoyl, n-C18:1)  (cytosol)
   Genes: CMLODL_01521 or CMLODL_04439

32. Phosphatidate phosphatase (n-C18:1)
   H2O + 1,2-dioctadec-11-enoyl-sn-glycerol 3-phosphate → 1,2-Diacyl-sn-glycerol (dioctadec-11-enoyl, n-C18:1) + Phosphate  (cytosol)
   Genes: CMLODL_03318

33. Diacylglycerol kinase (n-C18:1)
   1,2-Diacyl-sn-glycerol (dioctadec-11-enoyl, n-C18:1) + ATP → ADP + H+ + 1,2-dioctadec-11-enoyl-sn-glycerol 3-phosphate  (cytosol)
   Genes: CMLODL_02511

34. Diacylglycerol kinase (n-C12:0)
   1,2-Diacyl-sn-glycerol (didodecanoyl, n-C12:0) + ATP → ADP + H+ + 1,2-didodecanoyl-sn-glycerol 3-phosphate  (cytosol)
   Genes: CMLODL_02511

35. CDP-diacylglycerol synthetase (n-C12:0), EC 2.7.7.41
   CTP + H+ + 1,2-didodecanoyl-sn-glycerol 3-phosphate → CDP-1,2-didodecanoylglycerol + Diphosphate  (cytosol)
   Genes: CMLODL_03018 or CMLODL_04241

36. Phosphatidylglycerol synthase (n-C12:0), EC 2.7.8.5
   CDP-1,2-didodecanoylglycerol + Glycerol 3-phosphate → CMP + H+ + Phosphatidylglycerophosphate (didodecanoyl, n-C12:0)  (cytosol)
   Genes: CMLODL_03182

37. Phosphatidylglycerol phosphate phosphatase (n-C14:0), EC 3.1.3.27
   H2O + Phosphatidylglycerophosphate (didodecanoyl, n-C12:0) → Phosphatidylglycerol (didodecanoyl, n-C12:0) + Phosphate  (cytosol)
   Genes: CMLODL_00274

38. Diacylglycerol kinase (n-C14:0)
   1,2-Diacyl-sn-glycerol (ditetradecanoyl, n-C14:0) + ATP → ADP + H+ + 1,2-ditetradecanoyl-sn-glycerol 3-phosphate  (cytosol)
   Genes: CMLODL_02511

39. CDP-diacylglycerol synthetase (n-C14:0), EC 2.7.7.41
   CTP + H+ + 1,2-ditetradecanoyl-sn-glycerol 3-phosphate → CDP-1,2-ditetradecanoylglycerol + Diphosphate  (cytosol)
   Genes: CMLODL_03018 or CMLODL_04241

40. Phosphatidylglycerol synthase (n-C14:0)
   CDP-1,2-ditetradecanoylglycerol + Glycerol 3-phosphate → CMP + H+ + Phosphatidylglycerophosphate (ditetradecanoyl, n-C14:0)  (cytosol)
   Genes: CMLODL_03182

41. Phosphatidylglycerol phosphate phosphatase (n-C14:0)
   H2O + Phosphatidylglycerophosphate (ditetradecanoyl, n-C14:0) → Phosphatidylglycerol (ditetradecanoyl, n-C14:0) + Phosphate  (cytosol)
   Genes: CMLODL_00274

42. Diacylglycerol kinase (n-C14:1)
   1,2-Diacyl-sn-glycerol (ditetradec-7-enoyl, n-C14:1) + ATP → ADP + H+ + 1,2-ditetradec-7-enoyl-sn-glycerol 3-phosphate  (cytosol)
   Genes: CMLODL_02511

43. CDP-diacylglycerol synthetase (n-C14:1), EC 2.7.7.41
   CTP + H+ + 1,2-ditetradec-7-enoyl-sn-glycerol 3-phosphate → CDP-1,2-ditetradec-7-enoylglycerol + Diphosphate  (cytosol)
   Genes: CMLODL_03018 or CMLODL_04241

44. Phosphatidylglycerol synthase (n-C14:1)
   CDP-1,2-ditetradec-7-enoylglycerol + Glycerol 3-phosphate → CMP + H+ + Phosphatidylglycerophosphate (ditetradec-7-enoyl, n-C14:1)  (cytosol)
   Genes: CMLODL_03182

45. Phosphatidylglycerol phosphate phosphatase (n-C14:1)
   H2O + Phosphatidylglycerophosphate (ditetradec-7-enoyl, n-C14:1) → Phosphatidylglycerol (ditetradec-7-enoyl, n-C14:1) + Phosphate  (cytosol)
   Genes: CMLODL_00274

46. Glycerophosphodiester phosphodiesterase (Glycerophosphocholine), EC 3.1.4.2, 3.1.4.46
   Sn-Glycero-3-phosphocholine + H2O → Choline + Glycerol 3-phosphate + H+  (cytosol)
   Genes: CMLODL_00722 or CMLODL_03649 or CMLODL_04050

47. Glycerol-3-phosphate acyltransferase (C16:0), EC 2.3.1.15
   Glycerol 3-phosphate + Palmitoyl-ACP (n-C16:0ACP) → 1-hexadecanoyl-sn-glycerol 3-phosphate + Acyl carrier protein  (cytosol)
   Genes: CMLODL_03840

48. Glycerol-3-phosphate acyltransferase (C18:1), EC 2.3.1.15
   Glycerol 3-phosphate + Cis-octadec-11-enoyl-[acyl-carrier protein] (n-C18:1) → 1-octadec-11-enoyl-sn-glycerol 3-phosphate + Acyl carrier protein  (cytosol)
   Genes: CMLODL_03840

49. Glycerol 3 phosphate dehydrogenase  NAD, EC 1.1.1.8, 1.1.1.94
   Dihydroxyacetone phosphate + H+ + NADH ⇌ Glycerol 3-phosphate + NAD+  (cytosol)
   Genes: CMLODL_00759

50. Glycerol 3 phosphate dehydrogenase  menaquinone 7
   Glycerol 3-phosphate + Menaquinone 7 → Dihydroxyacetone phosphate + Menaquinol 7  (cytosol)
   Genes: CMLODL_04758

51. Phosphatidylglycerol synthase (n-C16:1), EC 2.7.8.5
   CDP-1,2-dihexadec-9-enoylglycerol + Glycerol 3-phosphate → CMP + H+ + Phosphatidylglycerophosphate (dihexadec-9-enoyl, n-C16:1)  (cytosol)
   Genes: CMLODL_03182

52. Phosphatidylglycerol phosphate phosphatase (n-C16:1), EC 3.1.3.27
   H2O + Phosphatidylglycerophosphate (dihexadec-9-enoyl, n-C16:1) → Phosphatidylglycerol (dihexadec-9-enoyl, n-C16:1) + Phosphate  (cytosol)
   Genes: CMLODL_00274

53. Phosphatidylglycerol synthase (n-C18:0), EC 2.7.8.5
   CDP-1,2-dioctadecanoylglycerol + Glycerol 3-phosphate → CMP + H+ + Phosphatidylglycerophosphate (dioctadecanoyl, n-C18:0)  (cytosol)
   Genes: CMLODL_03182

54. Phosphatidylglycerol phosphate phosphatase (n-C18:0), EC 3.1.3.27
   H2O + Phosphatidylglycerophosphate (dioctadecanoyl, n-C18:0) → Phosphatidylglycerol (dioctadecanoyl, n-C18:0) + Phosphate  (cytosol)
   Genes: CMLODL_00274

55. Glycerophosphodiester phosphodiesterase (Glycerophosphoserine), EC 3.1.4.46
   Glycerophosphoserine + H2O → Glycerol 3-phosphate + H+ + L-Serine  (cytosol)
   Genes: CMLODL_00722

56. Phosphatidylserine syntase (n-C16:1), EC 2.7.8.8
   CDP-1,2-dihexadec-9-enoylglycerol + L-Serine → CMP + H+ + Phosphatidylserine (dihexadec-9-enoyl, n-C16:1)  (cytosol)
   Genes: CMLODL_02516

57. Phosphatidylserine decarboxylase (n-C16:1), EC 4.1.1.65
   H+ + Phosphatidylserine (dihexadec-9-enoyl, n-C16:1) → CO2 + Phosphatidylethanolamine (dihexadec-9enoyl, n-C16:1)  (cytosol)
   Genes: CMLODL_01521 or CMLODL_04439

58. Glycerophosphodiester phosphodiesterase (Glycerophosphoglycerol), EC 3.1.4.46
   Glycerophosphoglycerol + H2O → Glycerol 3-phosphate + Glycerol + H+  (cytosol)
   Genes: CMLODL_00722 or CMLODL_03649

59. Glycerophosphodiester phosphodiesterase (Glycerophosphoinositol), EC 3.1.4.44
   Sn-Glycero-3-phospho-1-inositol + H2O → Glycerol 3-phosphate + H+ + Myo-Inositol  (cytosol)
   Genes: CMLODL_00722

60. Lysophospholipase L2 (2-acylglycerophosphotidate, n-C16:0), EC 3.1.1.5
   2-hexadecanoyl-sn-glycerol 3-phosphate + H2O → Glycerol 3-phosphate + 2 H+ + Hexadecanoate (n-C16:0)  (cytosol)

61. Lysophospholipase L2 (2-acylglycerophosphotidate, n-C18:1)
   2-octadec-11-enoyl-sn-glycerol 3-phosphate + H2O → Glycerol 3-phosphate + 2 H+ + Octadecenoate (n-C18:1)  (cytosol)

62. Lysophospholipase L2 (2-acylglycerophosphoethanolamine, n-C16:0), EC 3.1.1.5
   2-Acyl-sn-glycero-3-phosphoethanolamine (n-C16:0) + H2O → Sn-Glycero-3-phosphoethanolamine + H+ + Hexadecanoate (n-C16:0)  (cytosol)
   Genes: CMLODL_05271

63. Glycerophosphodiester phosphodiesterase (Glycerophosphoethanolamine), EC 3.1.4.2, 3.1.4.46
   Sn-Glycero-3-phosphoethanolamine + H2O → Ethanolamine + Glycerol 3-phosphate + H+  (cytosol)
   Genes: CMLODL_00722 or CMLODL_03649

64. Phosphatidylglycerol phosphate phosphatase (periplasm, n-C14:0), EC 3.1.3.27
   H2O + Phosphatidylglycerophosphate (didodecanoyl, n-C12:0) → Phosphatidylglycerol (didodecanoyl, n-C12:0) + Phosphate  (periplasm)
   Genes: CMLODL_00274

65. Cardiolipin synthase (periplasmic, n-C12:0)
   2 Phosphatidylglycerol (didodecanoyl, n-C12:0) ⇌ Cardiolipin (tetradodecanoyl, n-C12:0) + Glycerol  (periplasm)
   Genes: CMLODL_00462 or CMLODL_01504 or CMLODL_02688 or CMLODL_04875

66. Cardiolipin hydrolase (periplasm, n-C12:0)
   Cardiolipin (tetradodecanoyl, n-C12:0) + H2O → H+ + 1,2-didodecanoyl-sn-glycerol 3-phosphate + Phosphatidylglycerol (didodecanoyl, n-C12:0)  (periplasm)

67. Phosphatidate phosphatase (periplasmic, n-C12:0)
   H2O + 1,2-didodecanoyl-sn-glycerol 3-phosphate → 1,2-Diacyl-sn-glycerol (didodecanoyl, n-C12:0) + Phosphate  (periplasm)

68. Cardiolipin synthase (periplasmic, n-C14:0)
   2 Phosphatidylglycerol (ditetradecanoyl, n-C14:0) ⇌ Cardiolipin (tetratetradecanoyl, n-C14:0) + Glycerol  (periplasm)
   Genes: CMLODL_00462 or CMLODL_01504 or CMLODL_02688 or CMLODL_04875

69. Cardiolipin hydrolase (periplasm, n-C14:0)
   Cardiolipin (tetratetradecanoyl, n-C14:0) + H2O → H+ + 1,2-ditetradecanoyl-sn-glycerol 3-phosphate + Phosphatidylglycerol (ditetradecanoyl, n-C14:0)  (periplasm)

70. Phosphatidate phosphatase (periplasmic, n-C14:0)
   H2O + 1,2-ditetradecanoyl-sn-glycerol 3-phosphate → 1,2-Diacyl-sn-glycerol (ditetradecanoyl, n-C14:0) + Phosphate  (periplasm)

71. Cardiolipin synthase (periplasmic, n-C14:1)
   2 Phosphatidylglycerol (ditetradec-7-enoyl, n-C14:1) ⇌ Cardiolipin (tetratetradec-7-enoyl, n-C14:1) + Glycerol  (periplasm)
   Genes: CMLODL_00462 or CMLODL_01504 or CMLODL_02688 or CMLODL_04875

72. Cardiolipin hydrolase (periplasm, n-C14:1)
   Cardiolipin (tetratetradec-7-enoyl, n-C14:1) + H2O → H+ + 1,2-ditetradec-7-enoyl-sn-glycerol 3-phosphate + Phosphatidylglycerol (ditetradec-7-enoyl, n-C14:1)  (periplasm)

73. Phosphatidate phosphatase (periplasmic, n-C14:1)
   H2O + 1,2-ditetradec-7-enoyl-sn-glycerol 3-phosphate → 1,2-Diacyl-sn-glycerol (ditetradec-7-enoyl, n-C14:1) + Phosphate  (periplasm)

74. Cardiolipin synthase (periplasmic, n-C16:0)
   2 Phosphatidylglycerol (dihexadecanoyl, n-C16:0) ⇌ Cardiolipin (tetrahexadecanoyl, n-C16:0) + Glycerol  (periplasm)
   Genes: CMLODL_00462 or CMLODL_01504 or CMLODL_02688 or CMLODL_04875

75. Cardiolipin hydrolase (periplasm, n-C16:0)
   Cardiolipin (tetrahexadecanoyl, n-C16:0) + H2O → H+ + 1,2-dihexadecanoyl-sn-glycerol 3-phosphate + Phosphatidylglycerol (dihexadecanoyl, n-C16:0)  (periplasm)

76. Phospholipase A1 (phosphatidate, n-C16:0) (periplasm), EC 3.1.1.32
   H2O + 1,2-dihexadecanoyl-sn-glycerol 3-phosphate → 2-hexadecanoyl-sn-glycerol 3-phosphate + Hexadecanoate (n-C16:0)  (periplasm)

77. Phospholipase A1 (phosphatidylglycerol, n-C16:0) (periplasm)
   H2O + Phosphatidylglycerol (dihexadecanoyl, n-C16:0) → 2-Acyl-sn-glycero-3-phosphoglycerol (n-C16:0) + H+ + Hexadecanoate (n-C16:0)  (periplasm)

78. Cardiolipin synthase (periplasmic, n-C16:1)
   2 Phosphatidylglycerol (dihexadec-9-enoyl, n-C16:1) ⇌ Cardiolipin (tetrahexadec-9-enoyl, n-C16:1) + Glycerol  (periplasm)
   Genes: CMLODL_00462 or CMLODL_01504 or CMLODL_02688 or CMLODL_04875

79. Cardiolipin hydrolase (periplasm, n-C16:1)
   Cardiolipin (tetrahexadec-9-enoyl, n-C16:1) + H2O → H+ + 1,2-dihexadec-9-enoyl-sn-glycerol 3-phosphate + Phosphatidylglycerol (dihexadec-9-enoyl, n-C16:1)  (periplasm)

80. Phosphatidate phosphatase (periplasmic, n-C16:1)
   H2O + 1,2-dihexadec-9-enoyl-sn-glycerol 3-phosphate → 1,2-Diacyl-sn-glycerol (dihexadec-9-enoyl, n-C16:1) + Phosphate  (periplasm)

81. Phospholipase A1 (phosphatidylglycerol, n-C16:1) (periplasm)
   H2O + Phosphatidylglycerol (dihexadec-9-enoyl, n-C16:1) → 2-Acyl-sn-glycero-3-phosphoglycerol (n-C16:1) + H+ + Hexadecenoate (n-C16:1)  (periplasm)

82. Cardiolipin synthase (periplasmic, n-C18:0)
   2 Phosphatidylglycerol (dioctadecanoyl, n-C18:0) ⇌ Cardiolipin (tetraoctadecanoyl, n-C18:0) + Glycerol  (periplasm)
   Genes: CMLODL_00462 or CMLODL_01504 or CMLODL_02688 or CMLODL_04875

83. Cardiolipin hydrolase (periplasm, n-C18:0)
   Cardiolipin (tetraoctadecanoyl, n-C18:0) + H2O → H+ + 1,2-dioctadecanoyl-sn-glycerol 3-phosphate + Phosphatidylglycerol (dioctadecanoyl, n-C18:0)  (periplasm)

84. Phosphatidate phosphatase (periplasmic, n-C18:0)
   H2O + 1,2-dioctadecanoyl-sn-glycerol 3-phosphate → 1,2-Diacyl-sn-glycerol (dioctadecanoyl, n-C18:0) + Phosphate  (periplasm)

85. Phospholipase A1 (phosphatidylglycerol, n-C18:0) (periplasm)
   H2O + Phosphatidylglycerol (dioctadecanoyl, n-C18:0) → 2-Acyl-sn-glycero-3-phosphoglycerol (n-C18:0) + H+ + Octadecanoate (n-C18:0)  (periplasm)

86. Cardiolipin synthase (periplasmic, n-C18:1)
   2 Phosphatidylglycerol (dioctadec-11-enoyl, n-C18:1) ⇌ Cardiolipin (tetraoctadec-11-enoyl, n-C18:1) + Glycerol  (periplasm)
   Genes: CMLODL_00462 or CMLODL_01504 or CMLODL_02688 or CMLODL_04875

87. Cardiolipin hydrolase (periplasm, n-C18:1)
   Cardiolipin (tetraoctadec-11-enoyl, n-C18:1) + H2O → H+ + 1,2-dioctadec-11-enoyl-sn-glycerol 3-phosphate + Phosphatidylglycerol (dioctadec-11-enoyl, n-C18:1)  (periplasm)

88. Phospholipase A1 (phosphatidate, n-C18:1) (periplasm)
   H2O + 1,2-dioctadec-11-enoyl-sn-glycerol 3-phosphate → 2-octadec-11-enoyl-sn-glycerol 3-phosphate + Octadecenoate (n-C18:1)  (periplasm)

89. Phospholipase A1 (phosphatidylglycerol, n-C18:1) (periplasm)
   H2O + Phosphatidylglycerol (dioctadec-11-enoyl, n-C18:1) → 2-Acyl-sn-glycero-3-phosphoglycerol (n-C18:1) + H+ + Octadecenoate (n-C18:1)  (periplasm)

90. Phospholipase A2 (phosphatidylglycerol, n-C18:1) (periplasm)
   H2O + Phosphatidylglycerol (dioctadec-11-enoyl, n-C18:1) → 1-Acyl-sn-glycero-3-phosphoglycerol (n-C18:1) + H+ + Octadecenoate (n-C18:1)  (periplasm)

91. Lysophospholipase L1  2 acylglycerophosphoglycerol  n C181   periplasm
   1-Acyl-sn-glycero-3-phosphoglycerol (n-C18:1) + H2O → Glycerophosphoglycerol + H+ + Vaccenic acid  (periplasm)
   Genes: CMLODL_02952

92. Phosphatidylglycerol phosphate phosphatase (periplasm, n-C14:0)
   H2O + Phosphatidylglycerophosphate (ditetradecanoyl, n-C14:0) → Phosphatidylglycerol (ditetradecanoyl, n-C14:0) + Phosphate  (periplasm)
   Genes: CMLODL_00274

93. Phosphatidylglycerol phosphate phosphatase (periplasm, n-C14:1)
   H2O + Phosphatidylglycerophosphate (ditetradec-7-enoyl, n-C14:1) → Phosphatidylglycerol (ditetradec-7-enoyl, n-C14:1) + Phosphate  (periplasm)
   Genes: CMLODL_00274

94. Phosphatidylglycerol phosphate phosphatase (periplasm, n-C16:0), EC 3.1.3.27
   H2O + Phosphatidylglycerophosphate (dihexadecanoyl, n-C16:0) → Phosphatidylglycerol (dihexadecanoyl, n-C16:0) + Phosphate  (periplasm)
   Genes: CMLODL_00274

95. Phosphatidylglycerol phosphate phosphatase (periplasm, n-C16:1), EC 3.1.3.27
   H2O + Phosphatidylglycerophosphate (dihexadec-9-enoyl, n-C16:1) → Phosphatidylglycerol (dihexadec-9-enoyl, n-C16:1) + Phosphate  (periplasm)
   Genes: CMLODL_00274

96. Phosphatidylglycerol phosphate phosphatase (periplasm, n-C18:0), EC 3.1.3.27
   H2O + Phosphatidylglycerophosphate (dioctadecanoyl, n-C18:0) → Phosphatidylglycerol (dioctadecanoyl, n-C18:0) + Phosphate  (periplasm)
   Genes: CMLODL_00274

97. Phosphatidylglycerol phosphate phosphatase (periplasm, n-C18:1), EC 3.1.3.27
   H2O + Phosphatidylglycerophosphate (dioctadec-11-enoyl, n-C18:1) → Phosphatidylglycerol (dioctadec-11-enoyl, n-C18:1) + Phosphate  (periplasm)
   Genes: CMLODL_00274

98. Phospholipase A1 (phosphatidylethanolamine, n-C12:0) (periplasm)
   H2O + Phosphatidylethanolamine (didodecanoyl, n-C12:0) → 2-Acyl-sn-glycero-3-phosphoethanolamine (n-C12:0) + Dodecanoate (n-C12:0) + H+  (periplasm)

99. Phospholipase A1 (phosphatidylethanolamine, n-C14:0) (periplasm)
   H2O + Phosphatidylethanolamine (ditetradecanoyl, n-C14:0) → 2-Acyl-sn-glycero-3-phosphoethanolamine (n-C14:0) + H+ + Tetradecanoate (n-C14:0)  (periplasm)

100. Phospholipase A1 (phosphatidylethanolamine, n-C14:1) (periplasm)
   H2O + Phosphatidylethanolamine (ditetradec-7-enoyl, n-C14:1) → 2-Acyl-sn-glycero-3-phosphoethanolamine (n-C14:1) + H+ + Tetradecenoate (n-C14:1)  (periplasm)

101. Phospholipase A1 (phosphatidylethanolamine, n-C16:0) (periplasm), EC 3.1.1.32
   H2O + Phosphatidylethanolamine (dihexadecanoyl, n-C16:0) → 2-Acyl-sn-glycero-3-phosphoethanolamine (n-C16:0) + H+ + Hexadecanoate (n-C16:0)  (periplasm)

102. Phospholipase A1 (phosphatidylethanolamine, n-C16:1) (periplasm)
   H2O + Phosphatidylethanolamine (dihexadec-9enoyl, n-C16:1) → 2-Acyl-sn-glycero-3-phosphoethanolamine (n-C16:1) + H+ + Hexadecenoate (n-C16:1)  (periplasm)

103. Phospholipase A1 (phosphatidylethanolamine, n-C18:0) (periplasm), EC 3.1.1.32
   H2O + Phosphatidylethanolamine (dioctadecanoyl, n-C18:0) → 2-Acyl-sn-glycero-3-phosphoethanolamine (n-C18:0) + H+ + Octadecanoate (n-C18:0)  (periplasm)

104. Phospholipase A1 (phosphatidylethanolamine, n-C18:1) (periplasm)
   H2O + Phosphatidylethanolamine (dioctadec-11-enoyl, n-C18:1) → 2-Acyl-sn-glycero-3-phosphoethanolamine (n-C18:1) + H+ + Octadecenoate (n-C18:1)  (periplasm)

105. Phospholipase A2 (phosphatidylethanolamine, n-C18:1) (periplasm)
   H2O + Phosphatidylethanolamine (dioctadec-11-enoyl, n-C18:1) → 1-Acyl-sn-glycero-3-phosphoethanolamine (n-C18:1) + H+ + Octadecenoate (n-C18:1)  (periplasm)

106. Lysophospholipase L1  2 acylglycerophosphoethanolamine  n C181   periplasm
   1-Acyl-sn-glycero-3-phosphoethanolamine (n-C18:1) + H2O → Sn-Glycero-3-phosphoethanolamine + H+ + Vaccenic acid  (periplasm)
   Genes: CMLODL_02952

107. Diacylglycerol kinase (n-C16:1)
   1,2-Diacyl-sn-glycerol (dihexadec-9-enoyl, n-C16:1) + ATP → ADP + H+ + 1,2-dihexadec-9-enoyl-sn-glycerol 3-phosphate  (cytosol)
   Genes: CMLODL_02511

108. CDP-diacylglycerol synthetase (n-C16:1), EC 2.7.7.41
   CTP + H+ + 1,2-dihexadec-9-enoyl-sn-glycerol 3-phosphate → CDP-1,2-dihexadec-9-enoylglycerol + Diphosphate  (cytosol)
   Genes: CMLODL_03018 or CMLODL_04241

109. Phosphatidate phosphatase (n-C16:1)
   H2O + 1,2-dihexadec-9-enoyl-sn-glycerol 3-phosphate → 1,2-Diacyl-sn-glycerol (dihexadec-9-enoyl, n-C16:1) + Phosphate  (cytosol)
   Genes: CMLODL_03318

110. Diacylglycerol kinase (n-C18:0)
   1,2-Diacyl-sn-glycerol (dioctadecanoyl, n-C18:0) + ATP → ADP + H+ + 1,2-dioctadecanoyl-sn-glycerol 3-phosphate  (cytosol)
   Genes: CMLODL_02511

111. CDP-diacylglycerol synthetase (n-C18:0), EC 2.7.7.41
   CTP + H+ + 1,2-dioctadecanoyl-sn-glycerol 3-phosphate → CDP-1,2-dioctadecanoylglycerol + Diphosphate  (cytosol)
   Genes: CMLODL_03018 or CMLODL_04241

112. Phosphatidate phosphatase (n-C18:0)
   H2O + 1,2-dioctadecanoyl-sn-glycerol 3-phosphate → 1,2-Diacyl-sn-glycerol (dioctadecanoyl, n-C18:0) + Phosphate  (cytosol)
   Genes: CMLODL_03318

Genes: CMLODL_04773, CMLODL_03840, CMLODL_03844, CMLODL_04725, CMLODL_04976, CMLODL_01345, CMLODL_00462, CMLODL_01504, CMLODL_02688, CMLODL_04875, CMLODL_02511, CMLODL_01259, CMLODL_03018, CMLODL_04241, CMLODL_00759, CMLODL_04758, CMLODL_00722, CMLODL_03649, CMLODL_04050, CMLODL_02952, CMLODL_05271, CMLODL_03318, CMLODL_00274, CMLODL_03182, CMLODL_01521, CMLODL_04439, CMLODL_02516